One subsystem of Streptococcus_29 (cgj-tang/MAMBO_MCMC_run), a genome-scale metabolic model of an organism or community that the file does not name: 3 reactions and 3 genes.
The model file names no subsystems; reactions are grouped by the subsystem or pathway that their identifiers have in BiGG, VMH, KEGG or MetaCyc, so a group may be only a fragment of its pathway.

1. Acetyl-CoA:formate C-acetyltransferase, EC 2.3.1.-, 2.3.1.54
   CoA + 2-Oxobutyrate ⇌ Formate + Propionyl-CoA  (cytosol_0)
   Genes: kb|g.1090.peg.74

2. acetyl-CoA:phosphate acetyltransferase, EC 2.3.1.-, 2.3.1.222, 2.3.1.8
   Phosphate + H+ + Propionyl-CoA ⇌ CoA + Propionyl phosphate  (cytosol_0)
   Genes: kb|g.1090.peg.141

3. ATP:acetate phosphotransferase, EC 2.7.2.1, 2.7.2.15
   ATP + H+ + Propionate ⇌ ADP + Propionyl phosphate  (cytosol_0)
   Genes: kb|g.1090.peg.1409

Genes: kb|g.1090.peg.141, kb|g.1090.peg.74, kb|g.1090.peg.1409

Subsystem: Propanoate metabolism